AGORA2 Streptococcus mutans TCI 294: Ubiquinone and other terpenoid-quinone biosynthesis
Organism: Streptococcus mutans TCI 294
18 reactions.

reaction | equation | compartment | EC | gene rule | PMID
Chorismate pyruvate lyase | chorismate => 4-hydroxybenzoate + Pyruvate | cytosol | 4.1.3.40 | - | -
Hydroxybenzoate octaprenyltransferase | 4-hydroxybenzoate + all-trans-Octaprenyl diphosphate => 3-Octaprenyl-4-hydroxybenzoate + Diphosphate | cytosol | 2.5.1.39 | - | -
Octaprenyl-hydroxybenzoate decarboxylase | 3-Octaprenyl-4-hydroxybenzoate + H+ => 2-Octaprenylphenol + CO2 | cytosol | 4.1.1.- | - | -
2-Octaprenylphenol hydroxylase (anaerobic) | 2-Octaprenylphenol + 2 ATP + 3 H2O + NAD+ => 2-Octaprenyl-6-hydroxyphenol + 2 ADP + 3 H+ + NADH + 2 phosphate | cytosol | - | - | -
2-octaprenyl-6-hydroxyphenol methylase | 2-Octaprenyl-6-hydroxyphenol + S-Adenosyl-L-methionine => 2-Octaprenyl-6-methoxyphenol + S-Adenosyl-L-homocysteine + H+ | cytosol | 2.1.1.222, 2.1.1.64 | - | -
2-octaprenyl-6-methoxyphenol hydroxylase (anaerobic) | 2-Octaprenyl-6-methoxyphenol + 2 ATP + 3 H2O + NAD+ => 2-Octaprenyl-6-methoxy-1,4-benzoquinol + 2 ADP + 3 H+ + NADH + 2 phosphate | cytosol | 1.14.13.- | - | -
2-Octaprenyl-6-methoxy-benzoquinol methylase | 2-Octaprenyl-6-methoxy-1,4-benzoquinol + S-Adenosyl-L-methionine => 2-Octaprenyl-3-methyl-6-methoxy- 1,4-benzoquinol + S-Adenosyl-L-homocysteine + H+ | cytosol | 2.1.1.201 | - | -
2-Octaprenyl-3-methyl-6-methoxy-1,4-benzoquinol hydroxylase (anaerobic) | 2-Octaprenyl-3-methyl-6-methoxy- 1,4-benzoquinol + 2 ATP + 3 H2O + NAD+ => 2-Octaprenyl-3-methyl-5-hydroxy-6-methoxy-1,4-benzoquinol + 2 ADP + 3 H+ + NADH + 2 phosphate | cytosol | 1.14.13.- | - | -
3-Dimethylubiquinonol 3-methyltransferase | 2-Octaprenyl-3-methyl-5-hydroxy-6-methoxy-1,4-benzoquinol + S-Adenosyl-L-methionine => S-Adenosyl-L-homocysteine + H+ + Ubiquinol-8 | cytosol | 2.1.1.64 | - | -
S-adenosylmethione:2-demthylmenaquinone methyltransferase (menaquinone 7), reversed | S-Adenosyl-L-homocysteine + H+ + Menaquinone 7 => 2-Demethylmenaquinone 7 + S-Adenosyl-L-methionine | cytosol | 2.1.1.163 | - | -
1,4-dihydroxy-2-naphthoate polyprenyltransferase | 2-Demethylmenaquinone 7 + CO2 + NADH + Diphosphate => 1,4-Dihydroxy-2-naphthoate + all-trans-Heptaprenyl diphosphate + NAD+ | cytosol | 2.5.1.74 | - | -
1,4-dihydroxy-2-naphthoate octaprenyltransferase | 1,4-Dihydroxy-2-naphthoate + H+ + all-trans-Octaprenyl diphosphate => 2-Demethylmenaquinol 8 + CO2 + Diphosphate | cytosol | 2.5.1.74 | - | -
S-adenosylmethione:2-demthylmenaquinone methyltransferase (menaquinone 8) | 2-Demethylmenaquinone 8 + S-Adenosyl-L-methionine => S-Adenosyl-L-homocysteine + H+ + Menaquinone 8 | cytosol | - | - | -
2 succinyl 6 hydroxy 2 4 cyclohexadiene 1 carboxylate synthase | 2-Oxoglutarate + H+ + Isochorismate <=> 2-Succinyl-6-hydroxy-2,4-cyclohexadiene-1-carboxylate + CO2 + Pyruvate | cytosol | 4.2.99.20, 2.2.1.9 | - | -
O-succinylbenzoate-CoA synthase | 2-Succinyl-6-hydroxy-2,4-cyclohexadiene-1-carboxylate => H2O + o-Succinylbenzoate | cytosol | 4.2.1.- | - | -
o-succinylbenzoate-CoA ligase | ATP + CoA + o-Succinylbenzoate => AMP + Diphosphate + O-Succinylbenzoyl-CoA | cytosol | 6.2.1.26 | - | -
naphthoate synthase | O-Succinylbenzoyl-CoA => CoA + 1,4-Dihydroxy-2-naphthoate | cytosol | 4.1.3.36 | - | -
isochorismate synthase | chorismate <=> Isochorismate | cytosol | 5.4.99.6 | - | -